One subsystem of iECDH1ME8569_1439 (pascalaldo/bigg_models_data), a genome-scale metabolic model of an organism or community that the file does not name: 22 reactions and 33 genes.

reaction | equation | compartment | EC | gene rule | PMID
enolase | D-Glycerate 2-phosphate <-> H2O + Phosphoenolpyruvate | cytosol | 4.2.1.11 | ECDH1ME8569_2689 | -
pyruvate kinase | Phosphoenolpyruvate + H+ + ADP -> Pyruvate + ATP | cytosol | 2.7.1.40 | ECDH1ME8569_1801 or ECDH1ME8569_1620 | -
pyruvate dehydrogenase | Nicotinamide adenine dinucleotide + Pyruvate + Coenzyme A -> CO2 + Acetyl-CoA + Nicotinamide adenine dinucleotide - reduced | cytosol | 1.2.1, 1.2.1.51, 1.2.4.1 | ECDH1ME8569_0108 and ECDH1ME8569_0109 and ECDH1ME8569_0110 | -
phosphoenolpyruvate synthase | Pyruvate + ATP + H2O -> Phosphoenolpyruvate + 2 H+ + Phosphate + AMP | cytosol | 2.7.9.2 | ECDH1ME8569_1646 | -
Glucose-1-phosphatase | D-Glucose 1-phosphate + H2O -> D-Glucose + Phosphate | periplasm | 3.1.3.10 | ECDH1ME8569_0956 | -
phosphoglycerate mutase | D-Glycerate 2-phosphate <-> 3-Phospho-D-glycerate | cytosol | 5.4.2.1, 5.4.2.11, 5.4.2.12 | ECDH1ME8569_3497 or ECDH1ME8569_4252 or ECDH1ME8569_0708 | -
phosphoglycerate kinase | 3-Phospho-D-glycerate + ATP <-> 3-Phospho-D-glyceroyl phosphate + ADP | cytosol | 2.7.2.3 | ECDH1ME8569_2827 | -
glyceraldehyde-3-phosphate dehydrogenase | Nicotinamide adenine dinucleotide + Glyceraldehyde 3-phosphate + Phosphate <-> H+ + Nicotinamide adenine dinucleotide - reduced + 3-Phospho-D-glyceroyl phosphate | cytosol | 1.2.1.12, 1.2.1.59 | ECDH1ME8569_1723 | -
fructose 6-phosphate aldolase | D-Fructose 6-phosphate <-> Dihydroxyacetone + Glyceraldehyde 3-phosphate | cytosol | 4.1.2 | ECDH1ME8569_0778 or ECDH1ME8569_3815 | -
fructose-bisphosphate aldolase | D-Fructose 1,6-bisphosphate <-> Dihydroxyacetone phosphate + Glyceraldehyde 3-phosphate | cytosol | 4.1.2.13 | ECDH1ME8569_2031 or ECDH1ME8569_1717 or ECDH1ME8569_2826 | -
triose-phosphate isomerase | Dihydroxyacetone phosphate <-> Glyceraldehyde 3-phosphate | cytosol | 5.3.1.1 | ECDH1ME8569_3788 | -
fructose-bisphosphatase | D-Fructose 1,6-bisphosphate + H2O -> Phosphate + D-Fructose 6-phosphate | cytosol | 3.1.3.11 | ECDH1ME8569_3794 or ECDH1ME8569_4088 or ECDH1ME8569_2831 | -
phosphofructokinase | ATP + D-Fructose 6-phosphate -> D-Fructose 1,6-bisphosphate + H+ + ADP | cytosol | 2.7.1.11 | ECDH1ME8569_3785 or ECDH1ME8569_1667 | -
glucose-6-phosphate isomerase | D-Glucose 6-phosphate <-> D-Fructose 6-phosphate | cytosol | 5.3.1.9 | ECDH1ME8569_3881 | -
glucose-6-phosphate phosphatase | D-Glucose 6-phosphate + H2O -> Phosphate + D-Glucose | cytosol | 3.1.3.58, 3.1.3.9 | ECDH1ME8569_0775 | -
hexokinase (D-glucose:ATP) | D-Glucose + ATP -> H+ + D-Glucose 6-phosphate + ADP | cytosol | 2.7.1.1, 2.7.1.2 | ECDH1ME8569_2327 | -
1,4-alpha-glucan branching enzyme (glycogen -> bglycogen) | Glycogen -> branching glycogen | cytosol | 2.4.1.18 | ECDH1ME8569_3310 | -
glycogen phosphorylase | Phosphate + branching glycogen -> D-Glucose 1-phosphate | cytosol | 2.4.1.1 | ECDH1ME8569_3296 or ECDH1ME8569_3306 | -
glucose-1-phosphate adenylyltransferase | H+ + ATP + D-Glucose 1-phosphate -> Diphosphate + ADPglucose | cytosol | 2.7.7.27 | ECDH1ME8569_3308 | -
glycogen synthase (ADPGlc) | ADPglucose -> H+ + ADP + Glycogen | cytosol | 2.4.1.21 | ECDH1ME8569_3307 | -
glycogen phosphorylase | Glycogen + Phosphate -> D-Glucose 1-phosphate | cytosol | - | ECDH1ME8569_3306 or ECDH1ME8569_3296 | -
glycogen debranching enzyme (bglycogen -> glycogen) | branching glycogen -> Glycogen | cytosol | 2.4.1.18 | ECDH1ME8569_3309 | -

Subsystem: Glycolysis/Gluconeogenesis